A KEGG organism pathway
Organism: Enterobacter cloacae subsp. cloacae ATCC 13047 (Prokaryotes > Bacteria > Enterobacteria > Enterobacter)
Projected from a reference pathway through KEGG orthologs, so not all of it need apply to this organism.

Genes
ECL_01498: long-chain-fatty-acid--CoA ligase [K01897; EC 6.2.1.3]
ECL_00257: NADH pyrophosphatase [K03426; EC 3.6.1.22]
ECL_02498: isocitrate dehydrogenase [K00031; EC 1.1.1.42]
ECL_02433: hydroperoxidase II [K03781; EC 1.11.1.6]
ECL_02327: superoxide dismutase [K04565; EC 1.15.1.1]
ECL_02337: superoxide dismutase [K04564; EC 1.15.1.1]
ECL_05067: superoxide dismutase [K04564; EC 1.15.1.1]

This pathway is Peroxisome - Enterobacter cloacae subsp. cloacae ATCC 13047.
KEGG pathway enc04146
Class: Cellular Processes > Transport and catabolism

Peroxisomes are essential organelles that play a key role in redox signalling and lipid homeostasis. They contribute to many crucial metabolic processes such as fatty acid oxidation, biosynthesis of ether lipids and free radical detoxification. The biogenesis of peroxisomes starts with the early peroxins PEX3, PEX16 and PEX19 and proceeds via several steps. The import of membrane proteins into peroxisomes needs PEX19 for recognition, targeting and insertion via docking at PEX3. Matrix proteins in the cytosol are recognized by peroxisomal targeting signals (PTS) and transported to the docking complex at the peroxisomal membrane. Peroxisomes' deficiencies lead to severe and often fatal inherited peroxisomal disorders (PD). PDs are usually classified in two groups. The first group is disorders of peroxisome biogenesis which include Zellweger syndrome, and the second group is single peroxisomal enzyme deficiencies.
